Terpenoid backbone biosynthesis in Helicobacter pylori (strain B38)
Subsystem of Path2Models BMID000000140862, a genome-scale metabolic model of Helicobacter pylori (strain B38). It holds 18 reactions and 21 genes.
The model assigns no subsystems; reactions are grouped by the KEGG pathway of their KEGG reaction, so a group may be only a fragment of its pathway. Arrows are two-way because the pipeline did not curate directions.

reaction | equation | compartment | EC | gene rule | PMID
MNXR341_i: Acetyl-CoA:acetyl-CoA C-acetyltransferase | CoA + acetoacetyl-CoA(4-) <=> 2 acetyl-CoA(4-) | intracellular | 2.3.1.16, 2.3.1.9 | HELPY_0683 | -
MNXR1819_i: 1-Deoxy-D-xylulose-5-phosphate pyruvate-lyase (carboxylating) | H(+) + pyruvate + D-glyceraldehyde 3-phosphate <=> CO(2) + 1-deoxy-D-xylulose 5-phosphate(2-) | intracellular | 2.2.1.7 | HELPY_0357 or MetaCyc_GJAG_353_MONOMER | -
MNXR1818_i: 1-Deoxy-D-xylulose-5-phosphate isomeroreductase | H(+) + NADPH + 1-deoxy-D-xylulose 5-phosphate(2-) <=> 2-C-methyl-D-erythritol 4-phosphate(2-) + NADP(+) | intracellular | 1.1.1.267 | HELPY_0219 or MetaCyc_GJAG_214_MONOMER | -
MNXR3483_i: CTP: 2-C-Methyl-D-erythritol 4-phosphate cytidylyltransferase | H(+) + diphosphate(3-) + 4-CDP-2-C-methyl-D-erythritol(2-) <=> H(+) + 2-C-methyl-D-erythritol 4-phosphate(2-) + CTP(3-) | intracellular | 2.7.7.60 | HELPY_0434 or MetaCyc_GJAG_429_MONOMER | -
MNXR57608_i: dimethyallyl diphosphate:NADP+ oxidoreductase | Dimethylallyl diphosphate + H2O + NADP(+) <=> H(+) + NADPH + 1-hydroxy-2-methyl-2-(E)-butenyl 4-diphosphate | intracellular | 1.17.1.2 | HELPY_1025 or MetaCyc_GJAG_1007_MONOMER | -
MNXR57061_i: (E)-4-hydroxy-3-methylbut-2-en-1-yl-diphosphate:oxidized ferredoxin oxidoreductase (hydrating) | H(+) + 2-C-methyl-D-erythritol 2,4-cyclic diphosphate(2-) + 2 reduced ferredoxin <=> 2 oxidized ferredoxin + H2O + 1-hydroxy-2-methyl-2-(E)-butenyl 4-diphosphate | intracellular | 1.17.7.1 | HELPY_0746 or MetaCyc_GJAG_733_MONOMER | -
MNXR55241_i: R08210 | Dimethylallyl diphosphate + H2O + NAD(+) <=> H(+) + NADH(2-) + 1-hydroxy-2-methyl-2-(E)-butenyl 4-diphosphate | intracellular | 1.17.1.2 | HELPY_1025 | -
MNXR57060_i: isopentenyl-diphosphate:NAD(P)+ oxidoreductase | H2O + NADP(+) + Isopentenyl diphosphate <=> H(+) + NADPH + 1-hydroxy-2-methyl-2-(E)-butenyl 4-diphosphate | intracellular | 1.17.1.2 | HELPY_1025 or MetaCyc_GJAG_1007_MONOMER | -
MNXR55660_i: isopentenyl-diphosphate:NAD+ oxidoreductase | H2O + NAD(+) + Isopentenyl diphosphate <=> H(+) + NADH(2-) + 1-hydroxy-2-methyl-2-(E)-butenyl 4-diphosphate | intracellular | 1.17.1.2 | HELPY_1025 | -
MNXR1102_i: ATP:4-(Cytidine 5'-diphospho)-2-C-methyl-D-erythritol 2-phosphotransferase | H(+) + 4-CDP-2-C-methyl-D-erythritol 2-phosphate + ADP <=> 4-CDP-2-C-methyl-D-erythritol(2-) + ATP | intracellular | 2.7.1.148 | HELPY_1414 or MetaCyc_GJAG_1395_MONOMER | -
MNXR3474_i: 2-Phospho-4-(cytidine 5'-diphospho)-2-C-methyl-D-erythritol CMP-lyase (cyclizing) | 4-CDP-2-C-methyl-D-erythritol 2-phosphate <=> 2-C-methyl-D-erythritol 2,4-cyclic diphosphate(2-) + CMP | intracellular | 4.6.1.12 | HELPY_0434 | -
MNXR61243_i: CAAX protease | H2O + S-Farnesyl protein <=> a peptide + Protein C-terminal S-farnesyl-L-cysteine | intracellular | 3.4.22.-, 3.4.24.84 | HELPY_1043 | -
MNXR55657_i: Isopentenyl-diphosphate delta3-delta2-isomerase | Dimethylallyl diphosphate <=> Isopentenyl diphosphate | intracellular | 5.3.3.2 | - | -
MNXR55238_i: GPPSYN-RXN | Dimethylallyl diphosphate + Isopentenyl diphosphate <=> Geranyl diphosphate + diphosphate(3-) | intracellular | 2.5.1.1, 2.5.1.10, 2.5.1.29 | HELPY_0913 or MetaCyc_GJAG_1333_MONOMER | -
MNXR55607_i: Geranyl-diphosphate:isopentenyl-diphosphate geranyltrans-transferase | Geranyl diphosphate + Isopentenyl diphosphate <=> diphosphate(3-) + Farnesyl diphosphate | intracellular | 2.5.1.1, 2.5.1.10, 2.5.1.29 | HELPY_0913 or MetaCyc_GJAG_1333_MONOMER or MetaCyc_GJAG_895_MONOMER | -
MNXR55990_i: (2E,6E)-farnesyl-diphosphate:isopentenyl-diphosphate cistransferase (adding 8 isopentenyl units) | Farnesyl diphosphate + 8 Isopentenyl diphosphate <=> 8 diphosphate(3-) + Undecaprenyl diphosphate | intracellular | 2.5.1.31 | HELPY_1196 or MetaCyc_GJAG_1181_MONOMER | -
MNXR55805_i: (2E,6E)-farnesyl-diphosphate:isopentenyl-diphosphate farnesyltranstransferase (adding 5 isopentenyl units) | Farnesyl diphosphate + 5 Isopentenyl diphosphate <=> 5 diphosphate(3-) + all-trans-Octaprenyl diphosphate | intracellular | 2.5.1.90 | HELPY_0245 | -
MNXR55435_i: trans,trans-Farnesyl-diphosphate:isopentenyl-diphosphate farnesyltranstransferase | Farnesyl diphosphate + Isopentenyl diphosphate <=> diphosphate(3-) + Geranylgeranyl diphosphate | intracellular | 2.5.1.29 | MetaCyc_GJAG_240_MONOMER | -

Genes: HELPY_0683, HELPY_0357, MetaCyc_GJAG_353_MONOMER, HELPY_0219, MetaCyc_GJAG_214_MONOMER, HELPY_0434, MetaCyc_GJAG_429_MONOMER, HELPY_1414, MetaCyc_GJAG_1395_MONOMER, HELPY_0746, MetaCyc_GJAG_733_MONOMER, HELPY_1025, MetaCyc_GJAG_1007_MONOMER, HELPY_0913, MetaCyc_GJAG_1333_MONOMER, MetaCyc_GJAG_895_MONOMER, HELPY_1196, MetaCyc_GJAG_1181_MONOMER, HELPY_0245, HELPY_1043, MetaCyc_GJAG_240_MONOMER